PRO transport in Acinetobacter baumannii strain 470.2671
Subsystem of iCN718 strain model 470.2671, a genome-scale metabolic model of Acinetobacter baumannii strain 470.2671. It holds 3 reactions and 4 genes.

reaction | equation | compartment | EC | gene rule | PMID
L-proline transport via ABC system | ATP C10H12N5O13P3 [cytosol] + H2O [cytosol] + L-Proline [extracellular space] → ADP C10H12N5O10P2 [cytosol] + H+ [cytosol] + Phosphate [cytosol] + L-Proline [cytosol] | several | - | ABAYE3090 | -
L proline reversible transport via proton symport | H+ [extracellular space] + L-Proline [extracellular space] → H+ [cytosol] + L-Proline [cytosol] | several | - | ABAYE1328 or ABAYE2834 | -
Na+/Proline-L symporter | Sodium [extracellular space] + L-Proline [extracellular space] → Sodium [cytosol] + L-Proline [cytosol] | several | - | ABAYE2105 | -